AGORA2 Clostridium butyricum E4 str BoNT E BL5262: Aminosugar metabolism
Organism: Clostridium butyricum E4 str BoNT E BL5262
15 reactions and 27 genes.

- CDPglucose -> CDP-4-dehydro-6-deoxy-D-glucose + H2O in the cytosol. CDPglucose 4,6-hydro-lyase (EC 4.2.1.45), encoded by g.2662.peg.492.
- N-Acetyl-D-glucosamine 1-phosphate + H+ + UTP -> Diphosphate + UDP-N-acetyl-alpha-D-glucosamine(2-) in the cytosol. UDP-N-Acetylglucosamine Diphosphorylase (EC 2.7.7.23), encoded by 632245.3.4064_5_4.peg.
- UDP-N-acetyl-alpha-D-glucosamine(2-) <-> UDP-N-acetyl-D-mannosamine in the cytosol. UDP-N-acetylglucosamine 2-epimerase (EC 5.1.3.14), encoded by g.2662.peg.4035 or g.2662.peg.2 or g.2662.peg.3106.
- UDP-N-acetyl-D-mannosamine + Undecaprenyl diphospho N-acetyl-glucosamine <-> N-Acetyl-beta-D-mannosaminyl-1,4-N-acetyl-D- glucosaminyldiphosphoundecaprenol + H+ + UDP in the cytosol. beta-1,4-N-acetylmannosaminyltransferase (EC 2.4.1.187), encoded by g.2662.peg.2096.
- H2O + UDP-N-acetyl-alpha-D-glucosamine(2-) <-> N-acetyl-D-mannosamine + H+ + UDP in the cytosol. UDP-N-acetyl-D-glucosamine 2-epimerase (Hydrolysis) (EC 3.2.1.183, 5.1.3.14, 5.1.3.7), encoded by g.2662.peg.4035 or g.2662.peg.2 or g.2662.peg.3106.
- N-acetyl-D-mannosamine + H2O + Phosphoenolpyruvate -> N-acetylneuraminate + phosphate in the cytosol. N-acetylneuraminate synthase (EC 2.5.1.56, 4.1.3.19), encoded by g.2662.peg.4059 or g.2662.peg.4006.
- N-acetylneuraminate -> N-acetyl-D-mannosamine + Pyruvate in the cytosol. N-Acetylneuraminate lyase (EC 4.1.3.3), encoded by g.2662.peg.3342 or g.2662.peg.3399.
- N-acetyl-D-mannosamine + ATP -> N-acetyl-D-mannosamine 6-phosphate(2-) + ADP + H+ in the cytosol. N-Acetyl-D-Mannosamine Kinase (EC 2.7.1.60), encoded by g.2662.peg.3869 or g.2662.peg.4189 or g.2662.peg.3891.
- N-acetyl-D-mannosamine 6-phosphate(2-) <-> N-acetyl-D-glucosamine 6-phosphate(2-) in the cytosol. N-acetylmannosamine 6-phosphate epimerase (EC 5.1.3.9), encoded by g.2662.peg.3240 or g.2662.peg.3310.
- N-acetyl-D-glucosamine 6-phosphate(2-) + H2O -> Acetate + D-Glucosamine 6-phosphate in the cytosol. N-Acetylglucosamine-6-Phosphate Deacetylase (EC 3.5.1.25), encoded by g.2662.peg.992 or g.2662.peg.159.
- D-Glucosamine 6-phosphate + H2O -> D-Fructose 6-phosphate + Ammonium in the cytosol. Glucosamine-6-Phosphate Deaminase (EC 3.5.99.6), encoded by g.2662.peg.3815.
- D-Fructose 6-phosphate + L-glutamine -> D-Glucosamine 6-phosphate + L-glutamate in the cytosol. Glutamine-Fructose-6-Phosphate Transaminase (EC 2.6.1.16), encoded by 632245.3.1392.peg.
- N-acetylneuraminate + CTP -> CMP-N-acetyl-beta-neuraminate(2-) + Diphosphate in the cytosol. CMP Sialic Acid Synthase (EC 2.7.7.43), encoded by g.2662.peg.4049 or g.2662.peg.4161.
- UDP-N-acetyl-alpha-D-glucosamine(2-) <-> UDP-N-acetyl-D-galactosamine(2-) in the cytosol. UDP-N-Acetylglucosamine 4-Epimerase (EC 5.1.3.7), encoded by g.2662.peg.3388 or g.2662.peg.4165 or g.2662.peg.4191 or g.2662.peg.4001.
- Phosphoenolpyruvate + UDP-N-acetyl-alpha-D-glucosamine(2-) <-> phosphate + UDP-N-acetyl-3-O-(1-carboxyvinyl)-D-glucosamine in the cytosol. UDP-N-acetylglucosamine 1-carboxyvinyltransferase (EC 2.5.1.7), encoded by g.2662.peg.3070 or g.2662.peg.538.

Genes: g.2662.peg.4059, g.2662.peg.4006, g.2662.peg.3342, g.2662.peg.3399, g.2662.peg.992, g.2662.peg.159, g.2662.peg.3240, g.2662.peg.3310, g.2662.peg.3869, g.2662.peg.4189, g.2662.peg.3891, g.2662.peg.492, g.2662.peg.4049, g.2662.peg.4161, g.2662.peg.3815, 632245.3.1392.peg, g.2662.peg.2096, g.2662.peg.4035, g.2662.peg.2, g.2662.peg.3106, g.2662.peg.3388, g.2662.peg.4165, g.2662.peg.4191, g.2662.peg.4001, g.2662.peg.3070, g.2662.peg.538, 632245.3.4064_5_4.peg